One subsystem of The Consensus Genome-Scale Metabolic Model of Yeast (hongzhonglu/digital_cell_course), a genome-scale metabolic model of Saccharomyces cerevisiae S288C: 26 reactions and 42 genes.

1. mitochondrial alcohol dehydrogenase, EC 1.1.1.1
   acetaldehyde + H+ + NADH -> ethanol + NAD  (mitochondrion)
   Genes: ADH4 [YGL256W] or ADH3 [YMR083W]
   Evidence: PMID 12499363

2. aldehyde dehydrogenase (acetylaldehyde, NAD), EC 1.2.1.5
   acetaldehyde + H2O + NAD -> acetate + 2 H+ + NADH  (mitochondrion)
   Genes: ALD4 [YOR374W]
   Evidence: PMID 15256563

3. D-fructose 1-phosphate D-glyceraldehyde-3-phosphate-lyase, EC 4.1.2.13
   D-fructose 1-phosphate <-> D-glyceraldehyde + dihydroxyacetone phosphate  (cytoplasm)
   Genes: FBA1 [YKL060C]

4. fructose-bisphosphate aldolase, EC 4.1.2.13
   D-fructose 1,6-bisphosphate <-> dihydroxyacetone phosphate + glyceraldehyde 3-phosphate  (cytoplasm)
   Genes: FBA1 [YKL060C]
   Evidence: PMID 8435847

5. sedoheptulose 1,7-bisphosphate D-glyceraldehyde-3-phosphate-lyase, EC 4.1.2.13
   sedoheptulose 1,7-bisphosphate <-> D-erythrose 4-phosphate + dihydroxyacetone phosphate  (cytoplasm)
   Genes: FBA1 [YKL060C]

6. triose-phosphate isomerase, EC 5.3.1.1
   dihydroxyacetone phosphate <-> glyceraldehyde 3-phosphate  (cytoplasm)
   Genes: TPI1 [YDR050C]
   Evidence: PMID 6759603

7. glyceraldehyde-3-phosphate dehydrogenase, EC 1.2.1.12
   glyceraldehyde 3-phosphate + NAD + phosphate <-> 1,3-bisphospho-D-glycerate + H+ + NADH  (cytoplasm)
   Genes: TDH3 [YGR192C] or TDH1 [YJL052W] or TDH2 [YJR009C]
   Evidence: PMID 3905788

8. diphosphoglyceromutase, EC 5.4.2.11
   1,3-bisphospho-D-glycerate <-> 2,3-bisphospho-D-glyceric acid + H+  (cytoplasm)
   Genes: GPM1 [YKL152C]
   Evidence: PMID 6313356

9. phosphoglycerate kinase, EC 2.7.2.3
   1,3-bisphospho-D-glycerate + ADP <-> 3-phosphonato-D-glycerate(3-) + ATP  (cytoplasm)
   Genes: PGK1 [YCR012W]
   Evidence: PMID 6347186

10. phosphoglycerate mutase, EC 5.4.2.11
   3-phosphonato-D-glycerate(3-) <-> 2-phospho-D-glyceric acid  (cytoplasm)
   Genes: YOR283W or GPM1 [YKL152C]
   Evidence: PMID 3033435

11. enolase, EC 4.2.1.11
   2-phospho-D-glyceric acid <-> H2O + phosphoenolpyruvate  (cytoplasm)
   Genes: ERR2 [YPL281C] or ENO1 [YGR254W] or ENO2 [YHR174W] or ERR3 [YMR323W] or ERR1 [YOR393W]
   Evidence: PMID 7520111

12. pyruvate kinase, EC 2.7.1.40
   ADP + H+ + phosphoenolpyruvate -> ATP + pyruvate  (cytoplasm)
   Genes: CDC19 [YAL038W] or PYK2 [YOR347C]
   Evidence: PMID 6185493

13. pyruvate decarboxylase, EC 4.1.1.-, 4.1.1.1, 4.1.1.43, 4.1.1.74
   H+ + pyruvate -> acetaldehyde + CO2  (cytoplasm)
   Genes: PDC6 [YGR087C] or PDC1 [YLR044C] or PDC5 [YLR134W]

14. aldehyde dehydrogenase (acetaldehyde, NADP), EC 1.2.1.4
   acetaldehyde + H2O + NADP(+) -> acetate + 2 H+ + NADPH  (cytoplasm)
   Genes: ALD6 [YPL061W]
   Evidence: PMID 15256563

15. pyruvate decarboxylase (acetoin-forming), EC 4.1.1.-, 4.1.1.1, 4.1.1.43, 4.1.1.74
   acetaldehyde + H+ + pyruvate -> (R)-acetoin + CO2  (cytoplasm)
   Genes: PDC6 [YGR087C] or PDC1 [YLR044C] or PDC5 [YLR134W]
   Evidence: PMID 12902239

16. alcohol dehydrogenase, (acetaldehyde to ethanol), EC 1.1.1.1
   acetaldehyde + H+ + NADH -> ethanol + NAD  (cytoplasm)
   Genes: ADH5 [YBR145W] or ADH1 [YOL086C]
   Evidence: PMID 12499363

17. acetaldehyde dehydrogenase, EC 1.2.1.3
   acetaldehyde + H2O + NAD -> acetate + 2 H+ + NADH  (cytoplasm)
   Genes: HFD1 [YMR110C] or ALD2 [YMR170C] or ALD5 [YER073W] or ALD4 [YOR374W]
   Note: MetaNetX ID curated (PR #220) | KEGG ID curated (PR #220) | model.S(601,851) curated (PR #222)

18. hexokinase (D-fructose:ATP), EC 2.7.1.1
   ATP + D-fructose -> ADP + D-fructose 6-phosphate + H+  (cytoplasm)
   Genes: NGK1 [YLR446W] or HXK1 [YFR053C] or HXK2 [YGL253W]

19. glucose-6-phosphate isomerase, EC 5.3.1.9
   D-glucose 6-phosphate <-> D-fructose 6-phosphate  (cytoplasm)
   Genes: PGI1 [YBR196C]
   Evidence: PMID 8435847
   Note: alternative MetaNetX ID MNXR130328 (PR #220)

20. phosphofructokinase, EC 2.7.1.11
   ATP + D-fructose 6-phosphate -> ADP + D-fructose 1,6-bisphosphate + H+  (cytoplasm)
   Genes: PFK1 [YGR240C] and PFK2 [YMR205C]
   Evidence: PMID 3007939

21. hexokinase (D-glucose:ATP), EC 2.7.1.1, 2.7.1.2
   ATP + D-glucose -> ADP + D-glucose 6-phosphate + H+  (cytoplasm)
   Genes: NGK1 [YLR446W] or GLK1 [YCL040W] or HXK1 [YFR053C] or HXK2 [YGL253W] or EMI2 [YDR516C]
   Evidence: PMID 6394965

22. hexokinase (D-mannose:ATP), EC 2.7.1.1
   ATP + D-mannose -> ADP + D-mannose 6-phosphate + H+  (cytoplasm)
   Genes: NGK1 [YLR446W] or HXK1 [YFR053C] or HXK2 [YGL253W]

23. pyruvate dehydrogenase, EC 1.2.4.1, 1.8.1.4, 2.3.1.12
   CoA + NAD + pyruvate -> acetyl-CoA + CO2 + NADH  (mitochondrion)
   Genes: PDB1 [YBR221C] and PDA1 [YER178W] and LPD1 [YFL018C] and PDX1 [YGR193C] and LAT1 [YNL071W]
   Evidence: PMID 8433986

24. alpha-D-Glucose 6-phosphate ketol-isomerase, EC 5.1.3.15
   alpha-D-Glucose 6-phosphate <-> beta-D-Glucose 6-phosphate  (cytoplasm)
   Genes: YMR099C
   Note: added after new annotation (PR #142)

25. phosphofructokinase (s7p), EC 2.7.1.11
   ATP + sedoheptulose 7-phosphate -> ADP + H+ + sedoheptulose 1,7-bisphosphate  (cytoplasm)
   Genes: PFK1 [YGR240C] and PFK2 [YMR205C]

26. sedoheptulose bisphosphatase, EC 3.1.3.37
   H2O + sedoheptulose 1,7-bisphosphate -> phosphate + sedoheptulose 7-phosphate  (cytoplasm)
   Genes: SHB17 [YKR043C]
   Evidence: PMID 21663798, 22672422
   Note: model.S(610,855) curated (PR #222)

Subsystem: Glycolysis / gluconeogenesis